One subsystem of Path2Models BMID000000142408, a genome-scale metabolic model of Staphylococcus aureus (strain JKD6159): 2 reactions and 3 genes.
The model assigns no subsystems; reactions are grouped by the KEGG pathway of their KEGG reaction, so a group may be only a fragment of its pathway. Arrows are two-way because the pipeline did not curate directions.

1. acetyl-CoA:acetoacetyl-CoA C-acetyltransferase (thioester-hydrolysing, carboxymethyl-forming), EC 2.3.3.10, 4.1.3.5
   H(+) + CoA + (3S)-3-hydroxy-3-methylglutaryl-CoA(5-) <=> acetoacetyl-CoA(4-) + H2O + acetyl-CoA(4-)  (intracellular)
   Genes: SAA6159_02442

2. Acetyl-CoA:acetyl-CoA C-acetyltransferase, EC 2.3.1.16, 2.3.1.9
   CoA + acetoacetyl-CoA(4-) <=> 2 acetyl-CoA(4-)  (intracellular)
   Genes: SAA6159_00328 or SAA6159_00529

Subsystem: Synthesis and degradation of ketone bodies